One subsystem of ecModel_batch (SysBioChalmers/workshops), a genome-scale metabolic model of Saccharomyces cerevisiae S288C: 84 reactions and 19 genes.

reaction | equation | compartment | EC | gene rule | PMID
mitochondrial alcohol dehydrogenase (arm) | acetaldehyde + H+ + NADH => pmet_r_0165 | mitochondrion | - | ADH4 [YGL256W] or ADH3 [YMR083W] | -
mitochondrial alcohol dehydrogenase (No1) | pmet_r_0165 [mitochondrion] + 3.0864e-07 prot_P10127 [cytoplasm] => ethanol [mitochondrion] + NAD [mitochondrion] | several | - | ADH4 [YGL256W] | -
mitochondrial alcohol dehydrogenase (No2) | pmet_r_0165 [mitochondrion] + 9.8155e-07 prot_P07246 [cytoplasm] => ethanol [mitochondrion] + NAD [mitochondrion] | several | - | ADH3 [YMR083W] | -
aldehyde dehydrogenase (2-methylbutanol, NAD) (arm) | 2-methylbutanal + H+ + NADH => pmet_r_0166 | cytoplasm | - | ADH5 [YBR145W] or SFA1 [YDL168W] or ADH1 [YOL086C] | -
aldehyde dehydrogenase (2-methylbutanol, NAD) (No1) | pmet_r_0166 + 3.1281e-05 prot_P38113 => 2-methylbutanol + NAD | cytoplasm | - | ADH5 [YBR145W] | -
aldehyde dehydrogenase (2-methylbutanol, NAD) (No2) | pmet_r_0166 + 8.0515e-06 prot_P32771 => 2-methylbutanol + NAD | cytoplasm | - | SFA1 [YDL168W] | -
aldehyde dehydrogenase (2-methylbutanol, NAD) (No3) | pmet_r_0166 + 3.0864e-07 prot_P00330 => 2-methylbutanol + NAD | cytoplasm | - | ADH1 [YOL086C] | -
aldehyde dehydrogenase (2-methylbutanol, NAD) (arm) | 2-methylbutanal + H+ + NADH => pmet_r_0167 | mitochondrion | - | ADH4 [YGL256W] or ADH3 [YMR083W] | -
aldehyde dehydrogenase (2-methylbutanol, NAD) (No1) | 3.0864e-07 prot_P10127 [cytoplasm] + pmet_r_0167 [mitochondrion] => 2-methylbutanol [mitochondrion] + NAD [mitochondrion] | several | - | ADH4 [YGL256W] | -
aldehyde dehydrogenase (2-methylbutanol, NAD) (No2) | 3.1281e-05 prot_P07246 [cytoplasm] + pmet_r_0167 [mitochondrion] => 2-methylbutanol [mitochondrion] + NAD [mitochondrion] | several | - | ADH3 [YMR083W] | -
aldehyde dehydrogenase (2-phenylethanol, NAD) (arm) | H+ + NADH + phenylacetaldehyde => pmet_r_0169 | cytoplasm | - | ADH5 [YBR145W] or SFA1 [YDL168W] or ADH1 [YOL086C] | -
aldehyde dehydrogenase (2-phenylethanol, NAD) (No1) | 3.1281e-05 prot_P38113 + pmet_r_0169 => 2-phenylethanol + NAD | cytoplasm | - | ADH5 [YBR145W] | -
aldehyde dehydrogenase (2-phenylethanol, NAD) (No2) | 8.0515e-06 prot_P32771 + pmet_r_0169 => 2-phenylethanol + NAD | cytoplasm | - | SFA1 [YDL168W] | -
aldehyde dehydrogenase (2-phenylethanol, NAD) (No3) | 3.0864e-07 prot_P00330 + pmet_r_0169 => 2-phenylethanol + NAD | cytoplasm | - | ADH1 [YOL086C] | -
aldehyde dehydrogenase (2-phenylethanol, NAD) (arm) | H+ + NADH + phenylacetaldehyde => pmet_r_0170 | mitochondrion | - | ADH4 [YGL256W] or ADH3 [YMR083W] | -
aldehyde dehydrogenase (2-phenylethanol, NAD) (No1) | 3.0864e-07 prot_P10127 [cytoplasm] + pmet_r_0170 [mitochondrion] => 2-phenylethanol [mitochondrion] + NAD [mitochondrion] | several | - | ADH4 [YGL256W] | -
aldehyde dehydrogenase (2-phenylethanol, NAD) (No2) | 3.1281e-05 prot_P07246 [cytoplasm] + pmet_r_0170 [mitochondrion] => 2-phenylethanol [mitochondrion] + NAD [mitochondrion] | several | - | ADH3 [YMR083W] | -
aldehyde dehydrogenase (3-aminopropanal, NAD) (arm) | 3-aminopropanal + H2O + NAD => pmet_r_0172 | cytoplasm | - | HFD1 [YMR110C] or ALD3 [YMR169C] or ALD2 [YMR170C] | -
aldehyde dehydrogenase (3-aminopropanal, NAD) (No1) | pmet_r_0172 + 4.1152e-06 prot_Q04458 => beta-alanine + 2 H+ + NADH | cytoplasm | - | HFD1 [YMR110C] | -
aldehyde dehydrogenase (3-aminopropanal, NAD) (No2) | pmet_r_0172 + 4.1152e-06 prot_P54114 => beta-alanine + 2 H+ + NADH | cytoplasm | - | ALD3 [YMR169C] | -
aldehyde dehydrogenase (3-aminopropanal, NAD) (No3) | pmet_r_0172 + 8.7627e-06 prot_P47771 => beta-alanine + 2 H+ + NADH | cytoplasm | - | ALD2 [YMR170C] | -
aldehyde dehydrogenase (isoamyl alcohol, NAD) (arm) | 3-methylbutanal + H+ + NADH => pmet_r_0179 | cytoplasm | - | ADH5 [YBR145W] or SFA1 [YDL168W] or ADH1 [YOL086C] | -
aldehyde dehydrogenase (isoamyl alcohol, NAD) (No1) | 3.1281e-05 prot_P38113 + pmet_r_0179 => isoamylol + NAD | cytoplasm | - | ADH5 [YBR145W] | -
aldehyde dehydrogenase (isoamyl alcohol, NAD) (No2) | 8.0515e-06 prot_P32771 + pmet_r_0179 => isoamylol + NAD | cytoplasm | - | SFA1 [YDL168W] | -
aldehyde dehydrogenase (isoamyl alcohol, NAD) (No3) | 3.0864e-07 prot_P00330 + pmet_r_0179 => isoamylol + NAD | cytoplasm | - | ADH1 [YOL086C] | -
aldehyde dehydrogenase (isoamyl alcohol, NAD) (arm) | 3-methylbutanal + H+ + NADH => pmet_r_0180 | mitochondrion | - | ADH4 [YGL256W] or ADH3 [YMR083W] | -
aldehyde dehydrogenase (isoamyl alcohol, NAD) (No1) | 3.0864e-07 prot_P10127 [cytoplasm] + pmet_r_0180 [mitochondrion] => isoamylol [mitochondrion] + NAD [mitochondrion] | several | - | ADH4 [YGL256W] | -
aldehyde dehydrogenase (isoamyl alcohol, NAD) (No2) | 3.1281e-05 prot_P07246 [cytoplasm] + pmet_r_0180 [mitochondrion] => isoamylol [mitochondrion] + NAD [mitochondrion] | several | - | ADH3 [YMR083W] | -
aldehyde dehydrogenase (isobutyl alcohol, NAD) (arm) | H+ + isobutyraldehyde + NADH => pmet_r_0182 | cytoplasm | - | ADH5 [YBR145W] or SFA1 [YDL168W] or ADH1 [YOL086C] | -
aldehyde dehydrogenase (isobutyl alcohol, NAD) (No1) | 3.1281e-05 prot_P38113 + pmet_r_0182 => isobutanol + NAD | cytoplasm | - | ADH5 [YBR145W] | -
aldehyde dehydrogenase (isobutyl alcohol, NAD) (No2) | 8.0515e-06 prot_P32771 + pmet_r_0182 => isobutanol + NAD | cytoplasm | - | SFA1 [YDL168W] | -
aldehyde dehydrogenase (isobutyl alcohol, NAD) (No3) | 3.0864e-07 prot_P00330 + pmet_r_0182 => isobutanol + NAD | cytoplasm | - | ADH1 [YOL086C] | -
aldehyde dehydrogenase (isobutyl alcohol, NAD) (arm) | H+ + isobutyraldehyde + NADH => pmet_r_0183 | mitochondrion | - | ADH4 [YGL256W] or ADH3 [YMR083W] | -
aldehyde dehydrogenase (isobutyl alcohol, NAD) (No1) | 3.0864e-07 prot_P10127 [cytoplasm] + pmet_r_0183 [mitochondrion] => isobutanol [mitochondrion] + NAD [mitochondrion] | several | - | ADH4 [YGL256W] | -
aldehyde dehydrogenase (isobutyl alcohol, NAD) (No2) | 3.1281e-05 prot_P07246 [cytoplasm] + pmet_r_0183 [mitochondrion] => isobutanol [mitochondrion] + NAD [mitochondrion] | several | - | ADH3 [YMR083W] | -
aldehyde dehydrogenase (phenylacetaldehyde, NAD) (arm) | H2O + NAD + phenylacetaldehyde => pmet_r_0185 | cytoplasm | - | ALD3 [YMR169C] or ALD2 [YMR170C] | -
aldehyde dehydrogenase (phenylacetaldehyde, NAD) (No1) | 5.5556e-06 prot_P54114 + pmet_r_0185 => 2 H+ + NADH + phenylacetic acid | cytoplasm | - | ALD3 [YMR169C] | -
aldehyde dehydrogenase (phenylacetaldehyde, NAD) (No2) | 8.7627e-06 prot_P47771 + pmet_r_0185 => 2 H+ + NADH + phenylacetic acid | cytoplasm | - | ALD2 [YMR170C] | -
aldehyde dehydrogenase (tryptophol, NAD) (arm) | H+ + indol-3-ylacetaldehyde + NADH => pmet_r_0186 | cytoplasm | - | ADH5 [YBR145W] or SFA1 [YDL168W] or ADH1 [YOL086C] | -
aldehyde dehydrogenase (tryptophol, NAD) (No1) | 3.1281e-05 prot_P38113 + pmet_r_0186 => NAD + tryptophol | cytoplasm | - | ADH5 [YBR145W] | -
aldehyde dehydrogenase (tryptophol, NAD) (No2) | 8.0515e-06 prot_P32771 + pmet_r_0186 => NAD + tryptophol | cytoplasm | - | SFA1 [YDL168W] | -
aldehyde dehydrogenase (tryptophol, NAD) (No3) | 3.0864e-07 prot_P00330 + pmet_r_0186 => NAD + tryptophol | cytoplasm | - | ADH1 [YOL086C] | -
aldehyde dehydrogenase (tryptophol, NAD) (arm) | H+ + indol-3-ylacetaldehyde + NADH => pmet_r_0187 | mitochondrion | - | ADH4 [YGL256W] or ADH3 [YMR083W] | -
aldehyde dehydrogenase (tryptophol, NAD) (No1) | 3.0864e-07 prot_P10127 [cytoplasm] + pmet_r_0187 [mitochondrion] => NAD [mitochondrion] + tryptophol [mitochondrion] | several | - | ADH4 [YGL256W] | -
aldehyde dehydrogenase (tryptophol, NAD) (No2) | 3.1281e-05 prot_P07246 [cytoplasm] + pmet_r_0187 [mitochondrion] => NAD [mitochondrion] + tryptophol [mitochondrion] | several | - | ADH3 [YMR083W] | -
formaldehyde dehydrogenase (No1) | formaldehyde + glutathione + NAD + 0.00021701 prot_P32771 => H+ + NADH + S-formylglutathione | cytoplasm | - | SFA1 [YDL168W] | -
succinate-semialdehyde dehydrogenase (NADP) (No1) | H2O + NADP(+) + succinic semialdehyde + 1.2291e-05 prot_P38067 => 2 H+ + NADPH + succinate | cytoplasm | - | UGA2 [YBR006W] | -
2-aminoadipate transaminase (arm) | 2-oxoadipic acid + L-glutamate => pmet_r_0018 | cytoplasm | - | YER152C or ARO8 [YGL202W] or BNA3 [YJL060W] | -
2-aminoadipate transaminase (No1) | pmet_r_0018 + 1.8038e-07 prot_P10356 => 2-oxoglutarate + L-2-aminoadipate | cytoplasm | - | YER152C | -
aspartate transaminase (No1) | 2-oxoglutarate + L-aspartate + 8.6266e-07 prot_P23542 => L-glutamate + oxaloacetate | cytoplasm | - | AAT2 [YLR027C] | -
histidinol-phosphate transaminase (No1) | 3-(imidazol-4-yl)-2-oxopropyl dihydrogen phosphate + L-glutamate + 8.9606e-08 prot_P07172 => 2-oxoglutarate + L-histidinol phosphate | cytoplasm | - | HIS5 [YIL116W] | -
L-erythro-4-hydroxyglutamate:2-oxoglutarate aminotransferase (No1) | 2-oxoglutarate + erythro-4-hydroxy-L-glutamic acid + 8.6266e-07 prot_P23542 => 4-hydroxy-2-oxoglutarate + L-glutamate | cytoplasm | - | AAT2 [YLR027C] | -
tyrosine transaminase (No1) | 3-(4-hydroxyphenyl)pyruvate + L-glutamate + 2.3148e-07 prot_P53090 => 2-oxoglutarate + L-tyrosine | cytoplasm | - | ARO8 [YGL202W] | -
phenylalanine transaminase (No1) | 2-oxoglutarate + L-phenylalanine + 2.3148e-07 prot_P53090 => keto-phenylpyruvate + L-glutamate | cytoplasm | - | ARO8 [YGL202W] | -
tryptophan transaminase (No1) | keto-phenylpyruvate + L-tryptophan + 7.9365e-07 prot_P38840 => indole-3-pyruvate + L-phenylalanine | cytoplasm | - | ARO9 [YHR137W] | -
phenylalanine transaminase (No1) | L-phenylalanine + pyruvate + 2.3148e-07 prot_P38840 => keto-phenylpyruvate + L-alanine | cytoplasm | - | ARO9 [YHR137W] | -
phenylalanine transaminase (reversible) (No1) | keto-phenylpyruvate + L-glutamate + 2.3148e-07 prot_P53090 => 2-oxoglutarate + L-phenylalanine | cytoplasm | - | ARO8 [YGL202W] | -
tryptophan transaminase (No1) | 2-oxoglutarate + L-tryptophan + 7.9365e-07 prot_P53090 => indole-3-pyruvate + L-glutamate | cytoplasm | - | ARO8 [YGL202W] | -
aspartate transaminase (reversible) (No1) | L-glutamate + oxaloacetate + 4.8393e-07 prot_P23542 => 2-oxoglutarate + L-aspartate | cytoplasm | - | AAT2 [YLR027C] | -
2-aminoadipate transaminase (reversible) (arm) | 2-oxoglutarate + L-2-aminoadipate => pmet_r_0018_REV | cytoplasm | - | YER152C or ARO8 [YGL202W] or BNA3 [YJL060W] | -
2-aminoadipate transaminase (reversible) (No1) | 9.992e-07 prot_P10356 + pmet_r_0018_REV => 2-oxoadipic acid + L-glutamate | cytoplasm | - | YER152C | -
2-aminoadipate transaminase (reversible) (No2) | 9.992e-07 prot_P53090 + pmet_r_0018_REV => 2-oxoadipic acid + L-glutamate | cytoplasm | - | ARO8 [YGL202W] | -
2-aminoadipate transaminase (reversible) (No3) | 3.6216e-05 prot_P47039 + pmet_r_0018_REV => 2-oxoadipic acid + L-glutamate | cytoplasm | - | BNA3 [YJL060W] | -
tyrosine transaminase (reversible) (No1) | 2-oxoglutarate + L-tyrosine + 5.5556e-07 prot_P53090 => 3-(4-hydroxyphenyl)pyruvate + L-glutamate | cytoplasm | - | ARO8 [YGL202W] | -
tyrosine transaminase (No1) | 3-(4-hydroxyphenyl)pyruvate + L-alanine + 1.8038e-07 prot_P38840 => L-tyrosine + pyruvate | cytoplasm | - | ARO9 [YHR137W] | -
tyrosine transaminase (reversible) (No1) | L-tyrosine + pyruvate + 5.5556e-07 prot_P38840 => 3-(4-hydroxyphenyl)pyruvate + L-alanine | cytoplasm | - | ARO9 [YHR137W] | -
phenylalanine transaminase (reversible) (No1) | keto-phenylpyruvate + L-alanine + 1.8038e-07 prot_P38840 => L-phenylalanine + pyruvate | cytoplasm | - | ARO9 [YHR137W] | -
2-aminoadipate transaminase (No2) | pmet_r_0018 + 2.3148e-07 prot_P53090 => 2-oxoglutarate + L-2-aminoadipate | cytoplasm | - | ARO8 [YGL202W] | -
2-aminoadipate transaminase (No3) | pmet_r_0018 + 1.8038e-07 prot_P47039 => 2-oxoglutarate + L-2-aminoadipate | cytoplasm | - | BNA3 [YJL060W] | -
alcohol dehydrogenase (ethanol to acetaldehyde) (No1) | ethanol + NAD + 1.9425e-06 prot_P00331 => acetaldehyde + H+ + NADH | cytoplasm | - | ADH2 [YMR303C] | -
alcohol dehydrogenase, (acetaldehyde to ethanol) (arm) | acetaldehyde + H+ + NADH => pmet_r_2115 | cytoplasm | - | ADH5 [YBR145W] or ADH1 [YOL086C] | -
alcohol dehydrogenase, (acetaldehyde to ethanol) (No1) | 9.8155e-07 prot_P38113 + pmet_r_2115 => ethanol + NAD | cytoplasm | - | ADH5 [YBR145W] | -
alcohol dehydrogenase, (acetaldehyde to ethanol) (No2) | 3.0864e-07 prot_P00330 + pmet_r_2115 => ethanol + NAD | cytoplasm | - | ADH1 [YOL086C] | -
acetaldehyde dehydrogenase (arm) | acetaldehyde + H2O + NAD => pmet_r_2116 | cytoplasm | - | HFD1 [YMR110C] or ALD2 [YMR170C] or ALD5 [YER073W] or ALD4 [YOR374W] | -
acetaldehyde dehydrogenase (No1) | 1.41e-05 prot_Q04458 + pmet_r_2116 => acetate + H+ + NADH | cytoplasm | - | HFD1 [YMR110C] | -
acetaldehyde dehydrogenase (No2) | 8.7627e-06 prot_P47771 + pmet_r_2116 => acetate + H+ + NADH | cytoplasm | - | ALD2 [YMR170C] | -
acetaldehyde dehydrogenase (No3) | 7.7375e-06 prot_P40047 + pmet_r_2116 => acetate + H+ + NADH | cytoplasm | - | ALD5 [YER073W] | -
acetaldehyde dehydrogenase (No4) | 7.7375e-06 prot_P46367 + pmet_r_2116 => acetate + H+ + NADH | cytoplasm | - | ALD4 [YOR374W] | -
aspartate transaminase (No1) | L-glutamate [mitochondrion] + oxaloacetate [mitochondrion] + 4.8393e-07 prot_Q01802 [cytoplasm] => 2-oxoglutarate [mitochondrion] + L-aspartate [mitochondrion] | several | - | AAT1 [YKL106W] | -
L-erythro-4-hydroxyglutamate:2-oxoglutarate aminotransferase (No1) | 2-oxoglutarate [mitochondrion] + erythro-4-hydroxy-L-glutamic acid [mitochondrion] + 8.6266e-07 prot_Q01802 [cytoplasm] => 4-hydroxy-2-oxoglutarate [mitochondrion] + L-glutamate [mitochondrion] | several | - | AAT1 [YKL106W] | -
aspartate transaminase (No1) | 2-oxoglutarate [peroxisome] + L-aspartate [peroxisome] + 8.6266e-07 prot_P23542 [cytoplasm] => L-glutamate [peroxisome] + oxaloacetate [peroxisome] | several | - | AAT2 [YLR027C] | -
tyrosine transaminase (No1) | 3-(4-hydroxyphenyl)pyruvate [peroxisome] + L-glutamate [peroxisome] + 4.1459e-07 prot_P23542 [cytoplasm] => 2-oxoglutarate [peroxisome] + L-tyrosine [peroxisome] | several | - | AAT2 [YLR027C] | -
L-erythro-4-hydroxyglutamate:2-oxoglutarate aminotransferase (No1) | 2-oxoglutarate [peroxisome] + erythro-4-hydroxy-L-glutamic acid [peroxisome] + 8.6266e-07 prot_P23542 [cytoplasm] => 4-hydroxy-2-oxoglutarate [peroxisome] + L-glutamate [peroxisome] | several | - | AAT2 [YLR027C] | -
aspartate transaminase (reversible) (No1) | L-glutamate [peroxisome] + oxaloacetate [peroxisome] + 4.8393e-07 prot_P23542 [cytoplasm] => 2-oxoglutarate [peroxisome] + L-aspartate [peroxisome] | several | - | AAT2 [YLR027C] | -

Genes: YER152C, ARO8, BNA3, ADH2, ADH4, ADH3, ADH5, SFA1, ADH1, HFD1, ALD3, ALD2, AAT2, AAT1, HIS5, UGA2, ALD5, ALD4, ARO9

Subsystem: Tyrosine metabolism